Chlorocyclohexane and chlorobenzene degradation - Mycobacterium tuberculosis variant bovis BCG Korea 1168P
KEGG pathway mbk00361
Organism: Mycobacterium tuberculosis variant bovis BCG Korea 1168P (Prokaryotes > Bacteria > Actinomycetota > Mycobacterium)
Projected from a reference pathway through KEGG orthologs, so not all of it need apply to this organism.
Only part of this genome's gene assignments is listed here.
Class: Metabolism > Xenobiotics biodegradation and metabolism

Reactions:
  1,3,4,6-Tetrachloro-1,4-cyclohexadiene => 2,4,5-Trichloro-2,5-cyclohexadiene-1-ol. 1,3,4,6-Tetrachloro-1,4-cyclohexadiene + H2O <=> 2,4,5-Trichloro-2,5-cyclohexadiene-1-ol + Hydrochloric acid (R05369, EC 3.8.1.5). Catalysed by haloalkane dehalogenase: K60_019190, K60_023790, K60_026820.
  2,4,5-Trichloro-2,5-cyclohexadiene-1-ol => 2,5-Dichloro-2,5-cyclohexadiene-1,4-diol. 2,4,5-Trichloro-2,5-cyclohexadiene-1-ol + H2O <=> 2,5-Dichloro-2,5-cyclohexadiene-1,4-diol + Hydrochloric acid (R05370, EC 3.8.1.5). Catalysed by haloalkane dehalogenase: K60_019190, K60_023790, K60_026820.
  2,5-Dichloro-carboxymethylenebut-2-en-4-olide => 2,5-Dichloro-4-oxohex-2-enedioate. 2,5-Dichloro-carboxymethylenebut-2-en-4-olide + H2O <=> 2,5-Dichloro-4-oxohex-2-enedioate (R06835, EC 3.1.1.45). Catalysed by carboxymethylenebutenolidase: K60_021330.
  cis-2-Chloro-4-carboxymethylenebut-2-en-1,4-olide => 2-Chloromaleylacetate. cis-2-Chloro-4-carboxymethylenebut-2-en-1,4-olide + H2O <=> 2-Chloromaleylacetate (R05511, EC 3.1.1.45). Catalysed by carboxymethylenebutenolidase: K60_021330.
  trans-4-Carboxymethylenebut-2-en-4-olide => 2-Maleylacetate. trans-4-Carboxymethylenebut-2-en-4-olide + H2O <=> 2-Maleylacetate (R06838, EC 3.1.1.45). Catalysed by carboxymethylenebutenolidase: K60_021330.
  cis-4-Carboxymethylenebut-2-en-4-olide => 2-Maleylacetate. cis-4-Carboxymethylenebut-2-en-4-olide + H2O <=> 2-Maleylacetate (R03893, EC 3.1.1.45). Catalysed by carboxymethylenebutenolidase: K60_021330.
  Protoanemonin => cis-Acetylacrylate. Protoanemonin + H2O <=> cis-Acetylacrylate (R05510, EC 3.1.1.45). Catalysed by carboxymethylenebutenolidase: K60_021330.
  beta-1,2,3,4,5,6-Hexachlorocyclohexane => beta-2,3,4,5,6-Pentachlorocyclohexanol. beta-1,2,3,4,5,6-Hexachlorocyclohexane + H2O <=> beta-2,3,4,5,6-Pentachlorocyclohexanol + Hydrochloric acid (R07669, EC 3.8.1.5). Catalysed by haloalkane dehalogenase: K60_019190, K60_023790, K60_026820.
  beta-2,3,4,5,6-Pentachlorocyclohexanol => beta-2,3,5,6-Tetrachloro-1,4-cyclohexanediol. beta-2,3,4,5,6-Pentachlorocyclohexanol + H2O <=> beta-2,3,5,6-Tetrachloro-1,4-cyclohexanediol + Hydrochloric acid (R07670, EC 3.8.1.5). Catalysed by haloalkane dehalogenase: K60_019190, K60_023790, K60_026820.
  2,3,5-Trichlorodienelactone => 2,3,5-Trichloromaleylacetate. 2,3,5-Trichlorodienelactone + H2O <=> 2,3,5-Trichloromaleylacetate (R09136, EC 3.1.1.45). Catalysed by carboxymethylenebutenolidase: K60_021330.
